Lactobacillus casei 5b (Tjmoutinho/Lactobacillus): Vitamin B6 metabolism
Organism: Lacticaseibacillus casei 5b
8 reactions and 5 genes.
The model file names no subsystems; reactions are grouped by the subsystem or pathway that their identifiers have in BiGG, VMH, KEGG or MetaCyc, so a group may be only a fragment of its pathway.

1. D-erythrose 4-phosphate:NAD+ oxidoreductase, EC 1.2.1.72
   H2O + NAD + D-Erythrose4-phosphate -> NADH + 2 H+ + 4-Phosphoerythronate  (cytosol)
   Genes: 1378069_._5_._peg_._2437

2. NAD-dependent threonine 4-phosphate dehydrogenase, EC 1.1.1.262
   NAD + 4-(Phosphonooxy)-threonine <-> NADH + H+ + 2-Amino-3-oxo-4-phosphonooxybutyrate  (cytosol)
   Genes: 1378069_._5_._peg_._1480 or 1378069_._5_._peg_._1480

3. rxn05116
   H+ + 2-Amino-3-oxo-4-phosphonooxybutyrate -> CO2 + 3-Amino-2-oxopropyl phosphate  (cytosol)
   Genes: 1378069_._5_._peg_._1480

4. ATP:pyridoxal 5'-phosphotransferase, EC 2.7.1.35
   ATP + Pyridoxal <-> ADP + Pyridoxal phosphate + H+  (cytosol)
   Genes: 1378069_._5_._peg_._1991 or 1378069_._5_._peg_._2295

5. O-Phospho-4-hydroxy-L-threonine phospho-lyase (adding water), EC 4.2.3.1
   H2O + 4-(Phosphonooxy)-threonine -> Phosphate + 4-Hydroxy-L-threonine  (cytosol)
   Genes: 1378069_._5_._peg_._2296

6. ATP:pyridoxine 5'-phosphotransferase, EC 2.7.1.-, 2.7.1.35
   ATP + Pyridoxol <-> ADP + H+ + Pyridoxine phosphate  (cytosol)
   Genes: 1378069_._5_._peg_._1991 or 1378069_._5_._peg_._2295

7. ATP:pyridoxal 5'-phosphotransferase, EC 2.7.1.35
   ATP + PM <-> ADP + H+ + Pyridoxamine phosphate  (cytosol)
   Genes: 1378069_._5_._peg_._1991 or 1378069_._5_._peg_._2295

8. Pyridoxal 5-phosphate synthase
   L-Glutamine + Glyceraldehyde3-phosphate + D-Ribulose5-phosphate -> 3 H2O + Phosphate + Pyridoxal phosphate + L-Glutamate + H+  (cytosol)

Genes: 1378069_._5_._peg_._2437, 1378069_._5_._peg_._1480, 1378069_._5_._peg_._1991, 1378069_._5_._peg_._2295, 1378069_._5_._peg_._2296